Monoterpenoid biosynthesis in Porphyromonas gingivalis W83
Subsystem of 242619.8 (emmamglass/PATHGENN), a genome-scale metabolic model of Porphyromonas gingivalis W83. It holds 3 reactions and 1 gene.
The model file names no subsystems; reactions are grouped by the subsystem or pathway that their identifiers have in BiGG, VMH, KEGG or MetaCyc, so a group may be only a fragment of its pathway.

1. (-)-Limonene,NADPH:oxygen oxidoreductase (6-hydroxylating) (rxn01786_c), EC 1.14.13.48
   Limonene + NADPH + O2 + H+ -> (-)-trans-Carveol + H2O + NADP  (cytosol)
   Genes: ag:AAC25032

2. Carveol Dehydrogenase (rxn19263_c), EC 1.1.1.243
   NADP + (-)-trans-Carveol <-> Carvol + NADPH + H+  (cytosol)
   Genes: ag:AAC25032

3. (-)-Limonene,NADPH:oxygen oxidoreductase (7-hydroxylating) (rxn01788_c), EC 1.14.13.49
   NADPH + O2 + H+ + Limonene -> Perillyl alcohol + H2O + NADP  (cytosol)
   Genes: ag:AAC25032